A KEGG organism pathway
Organism: Planococcus sp. PAMC 21323 (Prokaryotes > Bacteria > Bacilli > Planococcus) (part 2 of 2)
Derived from the reference map by orthology, which does not show that the pathway is active here.

[Further reactions]
Glycolate <=> Glyoxylate. Glycolate + NAD+ <=> Glyoxylate + NADH + H+ (R00717, EC 1.1.1.26). Catalysed by glyoxylate reductase: Plano_2509.
Succinate <=> Succinyl-CoA. Succinyl-CoA + Acetate <=> Acetyl-CoA + Succinate (R10343, EC 2.8.3.18). Catalysed by succinyl-CoA:acetate CoA-transferase: Plano_2749, Plano_2752.
(S)-Malate <=> Glyoxylate. (S)-Malate + CoA <=> Acetyl-CoA + H2O + Glyoxylate (R00472, EC 2.3.3.9). Catalysed by malate synthase: Plano_2182.
Pyruvate <=> Phosphoenolpyruvate. ATP + Pyruvate <=> ADP + Phosphoenolpyruvate (R00200, EC 2.7.1.40). Catalysed by pyruvate kinase: Plano_1106.
Pyruvate <=> Acetyl-CoA. Pyruvate + CoA + NAD+ <=> Acetyl-CoA + CO2 + NADH + H+ (R00209, EC 1.2.1.104). Catalysed by pyruvate dehydrogenase E1 component subunit alpha: Plano_2025; pyruvate dehydrogenase E1 component subunit beta: Plano_2024; dihydrolipoyl dehydrogenase: Plano_1366, Plano_2022; pyruvate dehydrogenase E2 component (dihydrolipoyllysine-residue acetyltransferase): Plano_2023.
Succinate semialdehyde <=> Succinate. Succinate semialdehyde + NAD+ + H2O <=> Succinate + NADH + H+ (R00713, EC 1.2.1.16). Catalysed by succinate-semialdehyde dehydrogenase / glutarate-semialdehyde dehydrogenase: Plano_2170.
Succinate semialdehyde <=> Succinate. Succinate semialdehyde + NADP+ + H2O <=> Succinate + NADPH + H+ (R00714, EC 1.2.1.16, 1.2.1.79). Catalysed by succinate-semialdehyde dehydrogenase / glutarate-semialdehyde dehydrogenase: Plano_2170.
(S)-3-Hydroxybutanoyl-CoA <=> Acetoacetyl-CoA. (S)-3-Hydroxybutanoyl-CoA + NADP+ <=> Acetoacetyl-CoA + NADPH + H+ (R01976, EC 1.1.1.157). Catalysed by 3-hydroxybutyryl-CoA dehydrogenase: Plano_2426.
L-Glutamate <=> L-Glutamine. 2 L-Glutamate + NADP+ <=> L-Glutamine + 2-Oxoglutarate + NADPH + H+ (R00114, EC 1.4.1.13). Catalysed by glutamate synthase (NADPH) large chain: Plano_2725; glutamate synthase (NADPH) small chain: Plano_2724.
L-Glutamate <=> 2-Oxoglutarate. L-Glutamate + NAD+ + H2O <=> 2-Oxoglutarate + Ammonia + NADH + H+ (R00243, EC 1.4.1.2). Catalysed by glutamate dehydrogenase: Plano_0982.
2-Oxoglutarate <=> Succinyl-CoA. 2-Oxoglutarate + CoA + NAD+ <=> Succinyl-CoA + CO2 + NADH + H+ (R08549, EC 1.2.1.105). Catalysed by 2-oxoglutarate dehydrogenase E1 component: Plano_1613; dihydrolipoyl dehydrogenase: Plano_1366, Plano_2022; 2-oxoglutarate dehydrogenase E2 component (dihydrolipoamide succinyltransferase): Plano_1612.
4-Aminobutanoate <=> Succinate semialdehyde. 4-Aminobutanoate + 2-Oxoglutarate <=> Succinate semialdehyde + L-Glutamate (R01648, EC 2.6.1.19). Catalysed by 4-aminobutyrate aminotransferase: Plano_2855.
L-Glutamyl-tRNA(Glu) <=> (S)-4-Amino-5-oxopentanoate. L-Glutamyl-tRNA(Glu) + NADPH + H+ <=> (S)-4-Amino-5-oxopentanoate + tRNA(Glu) + NADP+ (R04109, EC 1.2.1.70). Catalysed by glutamyl-tRNA reductase: Plano_1173.
(S)-4-Amino-5-oxopentanoate <=> 5-Aminolevulinate. 5-Aminolevulinate <=> (S)-4-Amino-5-oxopentanoate (R02272, EC 5.4.3.8). Catalysed by glutamate-1-semialdehyde 2,1-aminomutase: Plano_0809, Plano_1178.
5-Aminolevulinate <=> Porphobilinogen. 2 5-Aminolevulinate <=> Porphobilinogen + 2 H2O (R00036, EC 4.2.1.24). Catalysed by porphobilinogen synthase: Plano_1177.
Porphobilinogen <=> Hydroxymethylbilane. 4 Porphobilinogen + H2O <=> Hydroxymethylbilane + 4 Ammonia (R00084, EC 2.5.1.61). Catalysed by hydroxymethylbilane synthase: Plano_1175.
Hydroxymethylbilane <=> Uroporphyrinogen III. Hydroxymethylbilane <=> Uroporphyrinogen III + H2O (R03165, EC 4.2.1.75). Catalysed by uroporphyrinogen-III synthase: Plano_1176.
Isocitrate <=> Glyoxylate. Isocitrate <=> Succinate + Glyoxylate (R00479, EC 4.1.3.1). Catalysed by isocitrate/methylisocitrate lyase: Plano_1565.
3-Phospho-D-glycerate <=> 3-Phosphonooxypyruvate. 3-Phospho-D-glycerate + NAD+ <=> 3-Phosphonooxypyruvate + NADH + H+ (R01513, EC 1.1.1.95). Catalysed by D-3-phosphoglycerate dehydrogenase / 2-oxoglutarate reductase: Plano_2575, Plano_2692.
Glycerone phosphate <=> Methylglyoxal. Glycerone phosphate <=> Methylglyoxal + Orthophosphate (R01016, EC 4.2.3.3). Catalysed by methylglyoxal synthase: Plano_1768.
D-Ribose 5-phosphate <=> 5-Phospho-alpha-D-ribose 1-diphosphate. ATP + D-Ribose 5-phosphate <=> AMP + 5-Phospho-alpha-D-ribose 1-diphosphate (R01049, EC 2.7.6.1). Catalysed by ribose-phosphate pyrophosphokinase: Plano_2840, Plano_3064.
Glutaryl-CoA <=> Glutaconyl-1-CoA. Glutaryl-CoA + Acceptor <=> Glutaconyl-1-CoA + Reduced acceptor (R05579, EC 1.3.99.32). Catalysed by glutaryl-CoA dehydrogenase (non-decarboxylating): Plano_0640.
D-Lysine <=> 6-Amino-2-oxohexanoate. D-Lysine + 2-Oxo acid <=> 6-Amino-2-oxohexanoate + D-Amino acid (R02851, EC 2.6.1.21). Catalysed by D-alanine transaminase: Plano_1045.
L-Serine <=> O-Acetyl-L-serine. L-Serine + Acetyl-CoA <=> O-Acetyl-L-serine + CoA (R00586, EC 2.3.1.30). Catalysed by serine O-acetyltransferase: Plano_0010.
Hydrogen sulfide + O-Acetyl-L-serine <=> Acetate + L-Cysteine. O-Acetyl-L-serine + Hydrogen sulfide <=> L-Cysteine + Acetate (R00897, EC 2.5.1.47). Catalysed by cysteine synthase: Plano_0689, Plano_3083.
L-Serine <=> 5,10-Methylenetetrahydromethanopterin. L-Serine + 5,6,7,8-Tetrahydromethanopterin <=> 5,10-Methylenetetrahydromethanopterin + Glycine + H2O (R09099, EC 2.1.2.1). Catalysed by glycine hydroxymethyltransferase: Plano_2404.
2-Phospho-D-glycerate <=> 3-Phospho-D-glycerate (R01518, EC 5.4.2.11, 5.4.2.12). Catalysed by 2,3-bisphosphoglycerate-dependent phosphoglycerate mutase: Plano_2601; 2,3-bisphosphoglycerate-independent phosphoglycerate mutase: Plano_0912; 2,3-bisphosphoglycerate-dependent phosphoglycerate mutase: Plano_2936.
alpha-D-Glucose 6-phosphate <=> beta-D-Fructose 6-phosphate (R02740, EC 5.3.1.9). Catalysed by glucose-6-phosphate isomerase: Plano_0706.
Formate <=> CO2. Formate + NAD+ <=> H+ + CO2 + NADH (R00519, EC 1.17.1.9). Catalysed by formate dehydrogenase major subunit: Plano_1563.
2,3-Dihydroxytoluene <=> 2-Hydroxy-6-keto-2,4-heptadienoate. 2,3-Dihydroxytoluene + Oxygen <=> 2-Hydroxy-6-keto-2,4-heptadienoate (R04089, EC 1.13.11.2). Catalysed by catechol 2,3-dioxygenase: Plano_0315.
Formaldehyde <=> Formate. Formaldehyde + NAD+ + H2O <=> Formate + NADH + H+ (R00604, EC 1.2.1.46). Catalysed by glutathione-independent formaldehyde dehydrogenase: Plano_2987.
S-(Hydroxymethyl)glutathione <=> S-Formylglutathione. S-(Hydroxymethyl)glutathione + NAD+ <=> S-Formylglutathione + NADH + H+ (R06983, EC 1.1.1.284). Catalysed by S-(hydroxymethyl)glutathione dehydrogenase / alcohol dehydrogenase: Plano_1677.
S-Formylglutathione <=> Formate. S-Formylglutathione + H2O <=> Formate + Glutathione (R00527, EC 3.1.2.12). Catalysed by S-formylglutathione hydrolase: Plano_1676.
D-Gluconic acid <=> 6-Phospho-D-gluconate. ATP + D-Gluconic acid <=> ADP + 6-Phospho-D-gluconate (R01737, EC 2.7.1.12). Catalysed by gluconokinase: Plano_2689, Plano_2931.
D-Gluconic acid <=> 2-Keto-D-gluconic acid. D-Gluconic acid + FAD <=> 2-Keto-D-gluconic acid + FADH2 (R01741, EC 1.1.99.3). Catalysed by gluconate 2-dehydrogenase alpha chain: Plano_0304; gluconate 2-dehydrogenase gamma chain: Plano_0303.
2-Dehydro-3-deoxy-D-gluconate <=> (4S)-4,6-Dihydroxy-2,5-dioxohexanoate. 2-Dehydro-3-deoxy-D-gluconate + NAD+ <=> (4S)-4,6-Dihydroxy-2,5-dioxohexanoate + NADH + H+ (R01542, EC 1.1.1.127). Catalysed by 2-dehydro-3-deoxy-D-gluconate 5-dehydrogenase: Plano_2701.
L-Aspartate 4-semialdehyde <=> (2S,4S)-4-Hydroxy-2,3,4,5-tetrahydrodipicolinate. L-Aspartate 4-semialdehyde + Pyruvate <=> (2S,4S)-4-Hydroxy-2,3,4,5-tetrahydrodipicolinate + H2O (R10147, EC 4.3.3.7). Catalysed by 4-hydroxy-tetrahydrodipicolinate synthase: Plano_2765.
3-Hydroxypimeloyl-CoA <=> 3-Oxopimeloyl-CoA. 3-Hydroxypimeloyl-CoA + NAD+ <=> 3-Oxopimeloyl-CoA + NADH + H+ (R05305, EC 1.1.1.35). Catalysed by 3-hydroxyacyl-CoA dehydrogenase: Plano_0925.
3-Oxopimeloyl-CoA <=> Glutaryl-CoA. 3-Oxopimeloyl-CoA + CoA <=> Glutaryl-CoA + Acetyl-CoA (R05586, EC 2.3.1.16). Catalysed by acetyl-CoA acyltransferase: Plano_0365, Plano_0926.
Urea <=> HCO3- + Ammonia. Urea + 2 H2O <=> HCO3- + 2 Ammonia (R13420, EC 3.5.1.5). Catalysed by urease subunit alpha: Plano_2915; urease subunit beta: Plano_2916; urease subunit gamma: Plano_2917.
Ammonia <=> L-Glutamine. ATP + L-Glutamate + Ammonia <=> ADP + Orthophosphate + L-Glutamine (R00253, EC 6.3.1.2). Catalysed by glutamine synthetase: Plano_1845, Plano_2850.
Allantoate <=> (S)-Ureidoglycine. Allantoate + H2O <=> (S)-Ureidoglycine + Ammonia + CO2 (R02423, EC 3.5.3.9). Catalysed by allantoate deiminase: Plano_0579, Plano_2167.
Acrylic acid <=> Acrylamide. Acrylic acid + Ammonia <=> Acrylamide + H2O (R05551, EC 3.5.1.4). Catalysed by amidase: Plano_0571.
3'-Phosphoadenylyl sulfate <=> Adenylyl sulfate. 3'-Phosphoadenylyl sulfate + H2O <=> Adenylyl sulfate + Orthophosphate (R00508, EC 3.1.3.7). Catalysed by bifunctional oligoribonuclease and PAP phosphatase NrnA: Plano_1100.
O-Succinyl-L-homoserine + Hydrogen sulfide <=> L-Homocysteine + Succinate (R01288, EC 2.5.1.48). Catalysed by cystathionine gamma-synthase: Plano_2133, Plano_2194.
Thiosulfate <=> Sulfite. Thiosulfate + Cyanide ion <=> Sulfite + Thiocyanate (R01931, EC 2.8.1.1). Catalysed by thiosulfate/3-mercaptopyruvate sulfurtransferase: Plano_0690, Plano_1743.
D-Glucose 1-phosphate <=> UDP-glucose. UTP + D-Glucose 1-phosphate <=> Diphosphate + UDP-glucose (R00289, EC 2.7.7.9). Catalysed by UTP--glucose-1-phosphate uridylyltransferase: Plano_2255, Plano_2280.
UDP-glucose <=> UDP-glucuronate. UDP-glucose + H2O + 2 NAD+ <=> UDP-glucuronate + 2 NADH + 2 H+ (R00286, EC 1.1.1.22). Catalysed by UDPglucose 6-dehydrogenase: Plano_2254.
Ethanol <=> Acetaldehyde. Ethanol + NAD+ <=> Acetaldehyde + NADH + H+ (R00754, EC 1.1.1.1). Catalysed by S-(hydroxymethyl)glutathione dehydrogenase / alcohol dehydrogenase: Plano_1677.
D-Fructose 1-phosphate <=> Glycerone phosphate. D-Fructose 1-phosphate <=> Glycerone phosphate + D-Glyceraldehyde (R02568, EC 4.1.2.13). Catalysed by fructose-bisphosphate aldolase, class I: Plano_0661; fructose-bisphosphate aldolase, class II: Plano_2417.
beta-D-Glucose <=> beta-D-Glucose 6-phosphate. ATP + beta-D-Glucose <=> ADP + beta-D-Glucose 6-phosphate (R01600, EC 2.7.1.2). Catalysed by glucokinase: Plano_0509.
alpha-D-Glucose <=> alpha-D-Glucose 6-phosphate. ATP + alpha-D-Glucose <=> ADP + alpha-D-Glucose 6-phosphate (R01786, EC 2.7.1.2). Catalysed by glucokinase: Plano_0509.
D-Glucose 1-phosphate <=> alpha-D-Glucose 6-phosphate (R00959, EC 5.4.2.2). Catalysed by phosphoglucomutase: Plano_0829.
Butanoyl-CoA <=> Crotonoyl-CoA. Butanoyl-CoA + FAD <=> FADH2 + Crotonoyl-CoA (R01175, EC 1.3.8.1). Catalysed by butyryl-CoA dehydrogenase: Plano_2424.
D-Glucuronate <=> D-Fructuronate (R01482, EC 5.3.1.12). Catalysed by glucuronate isomerase: Plano_1718.
L-Homoserine <=> O-Phospho-L-homoserine. ATP + L-Homoserine <=> ADP + O-Phospho-L-homoserine (R01771, EC 2.7.1.39). Catalysed by homoserine kinase: Plano_2171.
O-Phospho-L-homoserine <=> L-Threonine. O-Phospho-L-homoserine + H2O <=> L-Threonine + Orthophosphate (R01466, EC 4.2.3.1). Catalysed by threonine synthase: Plano_2172.
L-Homoserine <=> L-Aspartate 4-semialdehyde. L-Homoserine + NAD+ <=> L-Aspartate 4-semialdehyde + NADH + H+ (R01773, EC 1.1.1.3). Catalysed by homoserine dehydrogenase: Plano_2173.
L-Homoserine <=> L-Aspartate 4-semialdehyde. L-Homoserine + NADP+ <=> L-Aspartate 4-semialdehyde + NADPH + H+ (R01775, EC 1.1.1.3). Catalysed by homoserine dehydrogenase: Plano_2173.
L-Homoserine <=> O-Succinyl-L-homoserine. Succinyl-CoA + L-Homoserine <=> CoA + O-Succinyl-L-homoserine (R01777, EC 2.3.1.46). Catalysed by homoserine O-acetyltransferase/O-succinyltransferase: Plano_2519.
N-Succinyl-LL-2,6-diaminoheptanedioate <=> LL-2,6-Diaminoheptanedioate. N-Succinyl-LL-2,6-diaminoheptanedioate + H2O <=> Succinate + LL-2,6-Diaminoheptanedioate (R02734, EC 3.5.1.18). Catalysed by succinyl-diaminopimelate desuccinylase: Plano_0770, Plano_1044.
LL-2,6-Diaminoheptanedioate <=> meso-2,6-Diaminoheptanedioate (R02735, EC 5.1.1.7). Catalysed by diaminopimelate epimerase: Plano_1615.
meso-2,6-Diaminoheptanedioate <=> L-Lysine. meso-2,6-Diaminoheptanedioate <=> L-Lysine + CO2 (R00451, EC 4.1.1.20). Catalysed by diaminopimelate decarboxylase: Plano_1822.
D-Fructose <=> D-Fructose 1-phosphate. Protein N(pi)-phospho-L-histidine + D-Fructose <=> Protein histidine + D-Fructose 1-phosphate (R03232, EC 2.7.1.202). Catalysed by fructose PTS system EIIBC or EIIC component: Plano_1506.
D-Allose 6-phosphate <=> D-Allulose 6-phosphate (R09030, EC 5.3.1.6). Catalysed by ribose 5-phosphate isomerase B: Plano_2406.
3-Hydroxy-3-(4-methylpent-3-en-1-yl)glutaryl-CoA <=> 7-Methyl-3-oxo-6-octenoyl-CoA. 3-Hydroxy-3-(4-methylpent-3-en-1-yl)glutaryl-CoA <=> 7-Methyl-3-oxo-6-octenoyl-CoA + Acetate (R08090, EC 4.1.3.4). Catalysed by hydroxymethylglutaryl-CoA lyase: Plano_1832.
7-Methyl-3-oxo-6-octenoyl-CoA <=> 5-Methylhex-4-enoyl-CoA + Acetyl-CoA. 7-Methyl-3-oxo-6-octenoyl-CoA + CoA <=> 5-Methylhex-4-enoyl-CoA + Acetyl-CoA (R08091, EC 2.3.1.16). Catalysed by acetyl-CoA acyltransferase: Plano_0365, Plano_0926.
5-Methyl-3-oxo-4-hexenoyl-CoA <=> 3-Methylcrotonyl-CoA. 5-Methyl-3-oxo-4-hexenoyl-CoA + CoA <=> 3-Methylcrotonyl-CoA + Acetyl-CoA (R08095, EC 2.3.1.16). Catalysed by acetyl-CoA acyltransferase: Plano_0365, Plano_0926.
2,3,4,5-Tetrahydrodipicolinate <=> (2S,4S)-4-Hydroxy-2,3,4,5-tetrahydrodipicolinate. 2,3,4,5-Tetrahydrodipicolinate + NAD+ + H2O <=> (2S,4S)-4-Hydroxy-2,3,4,5-tetrahydrodipicolinate + NADH + H+ (R04198, EC 1.17.1.8). Catalysed by 4-hydroxy-tetrahydrodipicolinate reductase: Plano_1769.
2,3,4,5-Tetrahydrodipicolinate <=> (2S,4S)-4-Hydroxy-2,3,4,5-tetrahydrodipicolinate. 2,3,4,5-Tetrahydrodipicolinate + NADP+ + H2O <=> (2S,4S)-4-Hydroxy-2,3,4,5-tetrahydrodipicolinate + NADPH + H+ (R04199, EC 1.17.1.8). Catalysed by 4-hydroxy-tetrahydrodipicolinate reductase: Plano_1769.
3-Sulfocatechol <=> 2-Hydroxymuconate. 3-Sulfocatechol + Oxygen + H2O <=> 2-Hydroxymuconate + Sulfite (R07795, EC 1.13.11.2). Catalysed by catechol 2,3-dioxygenase: Plano_0315.
Chloroacetaldehyde <=> Chloroacetic acid. Chloroacetaldehyde + NAD+ + H2O <=> Chloroacetic acid + NADH + H+ (R05286, EC 1.2.1.3). Catalysed by aldehyde dehydrogenase (NAD+): Plano_0720, Plano_2072.
Chloroacetic acid <=> Glycolate. Chloroacetic acid + H2O <=> Glycolate + Hydrochloric acid (R05287, EC 3.8.1.2). Catalysed by 2-haloacid dehalogenase: Plano_1032.
trans-3-Chloro-2-propene-1-ol <=> trans-3-Chloroallyl aldehyde. trans-3-Chloro-2-propene-1-ol + NAD+ <=> trans-3-Chloroallyl aldehyde + NADH + H+ (R05233, EC 1.1.1.1). Catalysed by S-(hydroxymethyl)glutathione dehydrogenase / alcohol dehydrogenase: Plano_1677.
trans-3-Chloroallyl aldehyde <=> trans-3-Chloroacrylic acid. trans-3-Chloroallyl aldehyde + H2O <=> trans-3-Chloroacrylic acid + 2 H+ (R05237, EC 1.2.1.3). Catalysed by aldehyde dehydrogenase (NAD+): Plano_0720, Plano_2072.
cis-3-Chloro-2-propene-1-ol <=> cis-3-Chloroallyl aldehyde. cis-3-Chloro-2-propene-1-ol + NAD+ <=> cis-3-Chloroallyl aldehyde + NADH + H+ (R05234, EC 1.1.1.1). Catalysed by S-(hydroxymethyl)glutathione dehydrogenase / alcohol dehydrogenase: Plano_1677.
cis-3-Chloroallyl aldehyde <=> cis-3-Chloroacrylic acid. cis-3-Chloroallyl aldehyde + H2O <=> cis-3-Chloroacrylic acid + 2 H+ (R05238, EC 1.2.1.3). Catalysed by aldehyde dehydrogenase (NAD+): Plano_0720, Plano_2072.
3-Vinylcatechol <=> 2-Hydroxy-6-oxoocta-2,4,7-trienoate. 3-Vinylcatechol + Oxygen <=> 2-Hydroxy-6-oxoocta-2,4,7-trienoate (R05404, EC 1.13.11.2). Catalysed by catechol 2,3-dioxygenase: Plano_0315.
Benzoylacetyl-CoA <=> Benzoyl-CoA. Benzoylacetyl-CoA + CoA <=> Benzoyl-CoA + Acetyl-CoA (R05506, EC 2.3.1.16). Catalysed by acetyl-CoA acyltransferase: Plano_0365, Plano_0926.
4-Chlorocatechol <=> 5-Chloro-2-hydroxymuconic semialdehyde. 4-Chlorocatechol + Oxygen <=> 5-Chloro-2-hydroxymuconic semialdehyde (R05406, EC 1.13.11.2). Catalysed by catechol 2,3-dioxygenase: Plano_0315.
D-Mannonate <=> 2-Dehydro-3-deoxy-D-gluconate. D-Mannonate <=> 2-Dehydro-3-deoxy-D-gluconate + H2O (R05606, EC 4.2.1.8). Catalysed by mannonate dehydratase: Plano_0207.
1-Hydroxymethylnaphthalene <=> 1-Naphthaldehyde. 1-Hydroxymethylnaphthalene + NAD+ <=> 1-Naphthaldehyde + NADH + H+ (R06917, EC 1.1.1.1). Catalysed by S-(hydroxymethyl)glutathione dehydrogenase / alcohol dehydrogenase: Plano_1677.
(2-Naphthyl)methanol <=> 2-Naphthaldehyde. (2-Naphthyl)methanol + NAD+ <=> 2-Naphthaldehyde + NADH + H+ (R06927, EC 1.1.1.1). Catalysed by S-(hydroxymethyl)glutathione dehydrogenase / alcohol dehydrogenase: Plano_1677.
2-Phenylacetamide <=> Phenylacetic acid. 2-Phenylacetamide + H2O <=> Phenylacetic acid + Ammonia (R02540, EC 3.5.1.4). Catalysed by amidase: Plano_0571.
Benzamide <=> Benzoate. Benzamide + H2O <=> Benzoate + Ammonia (R05590, EC 3.5.1.4). Catalysed by amidase: Plano_0571.
scyllo-Inositol <=> 2,4,6/3,5-Pentahydroxycyclohexanone. scyllo-Inositol + NADP+ <=> 2,4,6/3,5-Pentahydroxycyclohexanone + NADPH + H+ (R09954, EC 1.1.1.-). Catalysed by scyllo-inositol 2-dehydrogenase (NADP+): Plano_2778.
Methanesulfonic acid <=> Sulfite. Methanesulfonic acid + Reduced FMN + Oxygen <=> FMN + Sulfite + H2O + Formaldehyde (R10206, EC 1.14.14.34, 1.14.14.5). Catalysed by FMN reductase: Plano_2479.
3,24-Dioxocholest-4-en-26-oyl-CoA <=> 3-Oxochol-4-en-24-oyl-CoA. 3,24-Dioxocholest-4-en-26-oyl-CoA + CoA <=> 3-Oxochol-4-en-24-oyl-CoA + Propanoyl-CoA (R13467, EC 2.3.1.16). Catalysed by acetyl-CoA acyltransferase: Plano_0365, Plano_0926.
3,22-Dioxochol-4-en-24-oyl-CoA <=> 3-Oxopregnene-20-carboxyl-CoA. 3,22-Dioxochol-4-en-24-oyl-CoA + CoA <=> 3-Oxopregnene-20-carboxyl-CoA + Acetyl-CoA (R13471, EC 2.3.1.16). Catalysed by acetyl-CoA acyltransferase: Plano_0365, Plano_0926.
3-[(3aS,4S,5R,7aS)-5-Hydroxy-7a-methyl-1-oxooctahydro-1H-inden-4-yl]-3-oxopropanoyl-CoA <=> (3aS,4S,5R,7aS)-5-Hydroxy-7a-methyl-1-oxooctahydro-1H-indene-4-carboxyl-CoA + Acetyl-CoA. 3-[(3aS,4S,5R,7aS)-5-Hydroxy-7a-methyl-1-oxooctahydro-1H-inden-4-yl]-3-oxopropanoyl-CoA + CoA <=> (3aS,4S,5R,7aS)-5-Hydroxy-7a-methyl-1-oxooctahydro-1H-indene-4-carboxyl-CoA + Acetyl-CoA (R13479, EC 2.3.1.16). Catalysed by acetyl-CoA acyltransferase: Plano_0365, Plano_0926.
9-Carboxy-6-methyl-3,7-dioxononanoyl-CoA <=> 7-Carboxy-4-methyl-5-oxoheptanoyl-CoA. 9-Carboxy-6-methyl-3,7-dioxononanoyl-CoA + CoA <=> 7-Carboxy-4-methyl-5-oxoheptanoyl-CoA + Acetyl-CoA (R13483, EC 2.3.1.16). Catalysed by acetyl-CoA acyltransferase: Plano_0365, Plano_0926.

The pathway described above: Microbial metabolism in diverse environments - Planococcus sp. PAMC 21323
KEGG pathway pln01120

[Modules complete in this genome]
Pentose phosphate pathway, non-oxidative phase, fructose-6P => ribose-5P (M00007)
